Cardiolipin Biosynthesis CL(a-13:0/i-14:0/i-21:0/i-22:0) (SMP0046184, PW047090)

Organism: Homo sapiens
Category: Disease

Steps:
1. NADH + Dihydroxyacetone phosphate + Hydrogen Ion => NAD + Glycerol 3-phosphate; enzyme: Glycerol-3-phosphate dehydrogenase [NAD(+)], cytoplasmic (GPD1)
2. Anteisotridecanoyl-CoA + Glycerol 3-phosphate => Coenzyme A + LPA(a-13:0/0:0); enzyme: Glycerol-3-phosphate acyltransferase 1, mitochondrial (GPAM)
3. LPA(a-13:0/0:0) + Isotetradecanoyl-CoA => Coenzyme A + PA(a-13:0/i-14:0); enzyme: 1-acyl-sn-glycerol-3-phosphate acyltransferase epsilon (AGPAT5)
4. Cytidine triphosphate + PA(a-13:0/i-14:0) => CDP-DG(a-13:0/i-14:0) + Pyrophosphate; enzyme: Phosphatidate cytidylyltransferase 2 (CDS2); EC 2.7.7.41
5. CDP-DG(a-13:0/i-14:0) + Glycerol 3-phosphate => Cytidine monophosphate + PGP(a-13:0/i-14:0); enzyme: CDP-diacylglycerol--glycerol-3-phosphate 3-phosphatidyltransferase, mitochondrial (PGS1); EC 2.7.8.5
6. Water + PGP(a-13:0/i-14:0) => PG(a-13:0/i-14:0) + Phosphate; enzyme: Phosphatidylglycerophosphatase and protein-tyrosine phosphatase 1 (PTPMT1)
7. CDP-DG(i-21:0/i-22:0) + PG(a-13:0/i-14:0) => Cytidine monophosphate + CL(a-13:0/i-14:0/i-21:0/i-22:0); enzyme: Cardiolipin synthase (CRLS1)

Linked pathways:
Glycolysis via Dihydroxyacetone phosphate

Proteins:
Phosphatidate cytidylyltransferase 2 (CDS2, O95674); Cardiolipin synthase (CRLS1, Q9UJA2); CDP-diacylglycerol--glycerol-3-phosphate 3-phosphatidyltransferase, mitochondrial (PGS1, Q32NB8); Glycerol-3-phosphate acyltransferase 1, mitochondrial (GPAM, Q9HCL2); Glycerol-3-phosphate dehydrogenase [NAD(+)], cytoplasmic (GPD1, P21695); Phosphatidylglycerophosphatase and protein-tyrosine phosphatase 1 (PTPMT1, Q8WUK0); 1-acyl-sn-glycerol-3-phosphate acyltransferase epsilon (AGPAT5, Q9NUQ2)

Metabolites:
Anteisotridecanoyl-CoA; CDP-DG(a-13:0/i-14:0); CDP-DG(i-21:0/i-22:0); CL(a-13:0/i-14:0/i-21:0/i-22:0); Coenzyme A; Cytidine monophosphate; Cytidine triphosphate; Dihydroxyacetone phosphate; Glycerol 3-phosphate; Hydrogen Ion; Isotetradecanoyl-CoA; LPA(a-13:0/0:0); NAD; NADH; PA(a-13:0/i-14:0); PG(a-13:0/i-14:0); PGP(a-13:0/i-14:0); Phosphate; Pyrophosphate; Water

Summary:
Cardiolipin (CL) is an important component of the inner mitochondrial membrane where it constitutes about 20% of the total lipid composition. It is essential for the optimal function of numerous enzymes that are involved in mitochondrial energy metabolism. (Wikipedia) Cardiolipin biosynthesis occurs mainly in the mitochondria, but there also exists an alternative synthesis route for CDP-diacylglycerol that takes place in the endoplasmic reticulum. This second route may supplement this pathway. All membrane-localized enzymes are coloured dark green in the image. First, dihydroxyacetone phosphate (or glycerone phosphate) from glycolysis is used by the cytosolic enzyme glycerol-3-phosphate dehydrogenase [NAD(+)] to synthesize sn-glycerol 3-phosphate. Second, the mitochondrial outer membrane enzyme glycerol-3-phosphate acyltransferase esterifies an acyl-group to the sn-1 position of sn-glycerol 3-phosphate to form 1-acyl-sn-glycerol 3-phosphate (lysophosphatidic acid or LPA). Third, the enzyme 1-acyl-sn-glycerol-3-phosphate acyltransferase converts LPA into phosphatidic acid (PA or 1,2-diacyl-sn-glycerol 3-phosphate) by esterifying an acyl-group to the sn-2 position of the glycerol backbone. PA is then transferred to the inner mitochondrial membrane to continue cardiolipin synthesis. Fourth, magnesium-dependent phosphatidate cytidylyltransferase catalyzes the conversion of PA into CDP-diacylglycerol. Fifth, CDP-diacylglycerol--glycerol-3-phosphate 3-phosphatidyltransferase synthesizes phosphatidylglycerophosphate (PGP). Sixth, phosphatidylglycerophosphatase and protein-tyrosine phosphatase dephosphorylates PGP to form phosphatidylglycerol (PG). Last, cardiolipin synthase catalyzes the synthesis of cardiolipin by transferring a phosphatidyl group from a second CDP-diacylglycerol to PG. It requires a divalent metal cation cofactor. Newly synthesized cardiolipins undergo remodeling, a process carried out by the enzyme tafazzin. A mutated tafazzin gene disrupts this post-synthetic remodeling and causes Barth syndrome (BTHS), an X-linked human disease (PMID: 16973164). BTHS patients seem to lack acyl specificity and consequently, many potential cardiolipin species can exist (PMID: 16226238).

References:
PMID 16678169, PMID 21173190, PMID 22409430, PMID 18238778, PMID 16460752, PMID 24549054, PMID 7772607, PMID 14702039, PMID 17974005